S5_minglc_871_04-11-2021 (andreas-wagner-uzh/community-assembly-2022): Pentose phosphate pathway
Organism: an organism or community that the file does not name
5 reactions.
The model file names no subsystems; reactions are grouped by the subsystem or pathway that their identifiers have in BiGG, VMH, KEGG or MetaCyc, so a group may be only a fragment of its pathway.

reaction | equation | compartment | EC | gene rule | PMID
D-gluconate hydro-lyase | glcn → H2O + 2ddglcn | cytosol | - | - | -
beta-D-Glucose:NADP+ 1-oxoreductase | NADP + beta-D-Glucose ⇌ NADPH + H+ + Gluconolactone | cytosol | - | - | -
D-Gluconate:(acceptor) 2-oxidoreductase | FAD + glcn → fadh2 + 2dhguln | cytosol | - | - | -
2-dehydro-3-deoxy-D-gluconate-6-phosphate | 2ddg6p ⇌ Pyruvate + Glyceraldehyde3-phosphate | cytosol | - | - | -
Sedoheptulose-7-phosphate:D-glyceraldehyde-3-phosphate | Glyceraldehyde3-phosphate + s7p ⇌ D-Erythrose4-phosphate + 6-O-phosphonato-beta-D-fructofuranose | cytosol | - | - | -